One subsystem of Path2Models BMID000000142591, a genome-scale metabolic model of Thermotoga maritima (strain ATCC 43589 / MSB8 / DSM 3109 / JCM 10099): 3 reactions and 3 genes.
The model assigns no subsystems; reactions are grouped by the KEGG pathway of their KEGG reaction, so a group may be only a fragment of its pathway. Arrows are two-way because the pipeline did not curate directions.

reaction | equation | compartment | EC | gene rule | PMID
dTTP:alpha-D-glucose-1-phosphate thymidylyltransferase | H(+) + diphosphate(3-) + dTDP-alpha-D-glucose <=> H(+) + dTTP(3-) + alpha-D-glucose 1-phosphate(2-) | intracellular | 2.7.7.24, 2.7.7.33 | MetaCyc_GC6P_892_MONOMER | -
1D-myo-inositol-3-phosphate lyase (isomerizing) | beta-D-glucose 6-phosphate(2-) <=> 1D-myo-inositol 3-phosphate(2-) | intracellular | 5.5.1.4 | MetaCyc_GC6P_1457_MONOMER | -
1D-myo-Inositol 3-phosphate phosphohydrolase | H2O + 1D-myo-inositol 3-phosphate(2-) <=> myo-inositol + phosphate | intracellular | 3.1.3.25 | MetaCyc_GC6P_1452_MONOMER | -

Subsystem: Streptomycin biosynthesis